Aminosugar metabolism in Lachnospira nov ERR1022391
Subsystem of AGORA2 Lachnospira nov ERR1022391, a genome-scale metabolic model of Lachnospira nov ERR1022391, version 2.01. It holds 11 reactions and 12 genes.
Reactions are grouped by the subsystem they have in other AGORA2 strains.

1. N-Acetylglucosamine-6-Phosphate Deacetylase, EC 3.5.1.25
   N-acetyl-D-glucosamine 6-phosphate(2-) + Water → Acetate + D-Glucosamine 6-phosphate  (cytoplasm)
   Genes: ERR1022391.contigs.RAST.CDS.1109

2. Glucosamine-6-Phosphate Deaminase, EC 3.5.99.6
   D-Glucosamine 6-phosphate + Water → D-Fructose 6-phosphate + Ammonium  (cytoplasm)
   Genes: ERR1022391.contigs.RAST.CDS.1108

3. Glutamine-Fructose-6-Phosphate Transaminase, EC 2.6.1.16
   D-Fructose 6-phosphate + L-glutamine → D-Glucosamine 6-phosphate + L-glutamate  (cytoplasm)
   Genes: ERR1022391.contigs.RAST.CDS.2385

4. CDPglucose 4,6-hydro-lyase, EC 4.2.1.45
   CDPglucose → CDP-4-dehydro-6-deoxy-D-glucose + Water  (cytoplasm)
   Genes: ERR1022391.contigs.RAST.CDS.104

5. UDP-N-Acetylglucosamine Diphosphorylase, EC 2.7.7.23
   N-Acetyl-D-glucosamine 1-phosphate + proton + UTP → Diphosphate + UDP-N-acetyl-alpha-D-glucosamine(2-)  (cytoplasm)
   Genes: (unknown gene and ERR1022391.contigs.RAST.CDS.2384) or ERR1022391.contigs.RAST.CDS.1252

6. UDP-N-acetylglucosamine 2-epimerase, EC 5.1.3.14
   UDP-N-acetyl-alpha-D-glucosamine(2-) ⇌ UDP-N-acetyl-D-mannosamine  (cytoplasm)
   Genes: ERR1022391.contigs.RAST.CDS.2520

7. beta-1,4-N-acetylmannosaminyltransferase, EC 2.4.1.187
   UDP-N-acetyl-D-mannosamine + Undecaprenyl diphospho N-acetyl-glucosamine ⇌ N-Acetyl-beta-D-mannosaminyl-1,4-N-acetyl-D- glucosaminyldiphosphoundecaprenol + proton + UDP  (cytoplasm)

8. UDP-N-acetyl-D-glucosamine 2-epimerase (Hydrolysis), EC 3.2.1.183, 5.1.3.14, 5.1.3.7
   Water + UDP-N-acetyl-alpha-D-glucosamine(2-) ⇌ N-acetyl-D-mannosamine + proton + UDP  (cytoplasm)
   Genes: ERR1022391.contigs.RAST.CDS.2520

9. UDP-N-Acetylglucosamine 4-Epimerase, EC 5.1.3.7
   UDP-N-acetyl-alpha-D-glucosamine(2-) ⇌ UDP-N-acetyl-D-galactosamine(2-)  (cytoplasm)
   Genes: ERR1022391.contigs.RAST.CDS.1670 or ERR1022391.contigs.RAST.CDS.267 or ERR1022391.contigs.RAST.CDS.1311

10. UDP-N-acetylglucosamine 1-carboxyvinyltransferase (EC 2.5.1.7)
   Phosphoenolpyruvate + UDP-N-acetyl-alpha-D-glucosamine(2-) ⇌ hydrogenphosphate + UDP-N-acetyl-3-O-(1-carboxyvinyl)-D-glucosamine  (cytoplasm)
   Genes: ERR1022391.contigs.RAST.CDS.973

11. UDPgalactopyranose mutase, EC 5.4.99.9
   UDP-D-galactose(2-) → UDP-D-galacto-1,4-furanose  (cytoplasm)
   Genes: ERR1022391.contigs.RAST.CDS.1030

Genes: ERR1022391.contigs.RAST.CDS.1109, ERR1022391.contigs.RAST.CDS.104, ERR1022391.contigs.RAST.CDS.1108, ERR1022391.contigs.RAST.CDS.2385, ERR1022391.contigs.RAST.CDS.2520, ERR1022391.contigs.RAST.CDS.1670, ERR1022391.contigs.RAST.CDS.267, ERR1022391.contigs.RAST.CDS.1311, ERR1022391.contigs.RAST.CDS.973, ERR1022391.contigs.RAST.CDS.2384, ERR1022391.contigs.RAST.CDS.1252, ERR1022391.contigs.RAST.CDS.1030